One subsystem of Path2Models BMID000000141722, a genome-scale metabolic model of Anaerococcus prevotii (strain ATCC 9321 / DSM 20548 / JCM 6508 / PC1): 5 reactions and 9 genes.
The model assigns no subsystems; reactions are grouped by the KEGG pathway of their KEGG reaction, so a group may be only a fragment of its pathway. Arrows are two-way because the pipeline did not curate directions.

1. Acetyl-CoA:acetyl-CoA C-acetyltransferase, EC 2.3.1.16, 2.3.1.9
   CoA + acetoacetyl-CoA(4-) <=> 2 acetyl-CoA(4-)  (intracellular)
   Genes: Apre_1351

2. (S)-3-Hydroxybutanoyl-CoA hydro-lyase, EC 4.2.1.-, 4.2.1.116, 4.2.1.17, 4.2.1.55
   H2O + crotonoyl-CoA(4-) <=> (S)-3-hydroxybutanoyl-CoA(4-)  (intracellular)
   Genes: Apre_1353 or MetaCyc_GI6D_1139_MONOMER or MetaCyc_GI6D_1414_MONOMER

3. (S)-3-Hydroxybutanoyl-CoA:NAD+ oxidoreductase, EC 1.1.1.157, 1.1.1.211, 1.1.1.35
   H(+) + NADH(2-) + acetoacetyl-CoA(4-) <=> (S)-3-hydroxybutanoyl-CoA(4-) + NAD(+)  (intracellular)
   Genes: Apre_1169 or Apre_1176 or Apre_1352

4. 4-Trimethylammoniobutanal:NAD+ 1-oxidoreductase, EC 1.2.1.3, 1.2.1.47
   H2O + NAD(+) + 4-trimethylammoniobutanal <=> 2 H(+) + NADH(2-) + 4-(trimethylammonio)butanoate  (intracellular)
   Genes: Apre_0503

5. Butanoyl-CoA:(acceptor) 2,3-oxidoreductase, EC 1.3.1.44, 1.3.8.1, 1.3.99.2
   H(+) + NADH(2-) + crotonoyl-CoA(4-) <=> butanoyl-CoA + NAD(+)  (intracellular)
   Genes: Apre_1356

Genes: Apre_1351, Apre_0503, Apre_1356, Apre_1169, Apre_1176, Apre_1352, Apre_1353, MetaCyc_GI6D_1139_MONOMER, MetaCyc_GI6D_1414_MONOMER

Subsystem: Lysine degradation